2751_or_mb1_mdr_rdr_dp_mb2_lib_bz_fix (JorgeAEP/JorgeEspejel_MasterThesis): Tryptophan metabolism
Organism: an organism or community that the file does not name
3 reactions and 2 genes.
The model file names no subsystems; reactions are grouped by the subsystem or pathway that their identifiers have in BiGG, VMH, KEGG or MetaCyc, so a group may be only a fragment of its pathway.

- H+ + L-Tryptophan -> CO2 + Tryptamine cytosol in the cytosol. L-Tryptophan decarboxy-lyase (EC 4.1.1.28), no gene assigned.
- H2O + O2 + Tryptamine cytosol -> Hydrogen peroxide + Indole 3 acetaldehyde + Ammonium in the cytosol. Tryptamine:oxygen oxidoreductase(deaminating)(flavin-containing) (EC 1.4.3.21, 1.4.3.22, 1.4.3.4, 1.4.3.5, 1.4.3.6, 1.5.3.17), encoded by MPMADM_05569.
- H2O + Indole 3 acetaldehyde + NAD+ -> 2 H+ + Indole 3 acetate + NADH in the cytosol. Aldehyde dehydrogenase (indole-3-acetaldehyde, NAD) (EC 1.2.1.3), encoded by MPMADM_03499.

Genes: MPMADM_03499, MPMADM_05569